Oscillatoria-nigro-viridis (paromita98/RECONSTRUCTION-OF-GENOME-SCALE-METABOLIC-MODEL): toxoflavin biosynthesis
Organism: an organism or community that the file does not name
5 reactions and 2 genes.

1. GTP 7,8-8,9-dihydrolase (diphosphate-forming), EC 3.5.4.25
   3 H2O + GTP -> PPi + 3 H+ + Formate + 2,5-Diamino-6-(5'-phosphoribosylamino)-4-pyrimidineone  (cytosol)
   Genes: NC_019729_1_6769819_6771420

2. 2,5-Diamino-6-hydroxy-4-(5-phosphoribosylamino)-pyrimidine 2-aminohydrolase, EC 3.5.4.26
   H2O + H+ + 2,5-Diamino-6-(5'-phosphoribosylamino)-4-pyrimidineone -> NH3 + 5-Amino-6--5-phosphoribosylaminouracil  (cytosol)
   Genes: NC_019729_1_2073899_2072826

3. 5-amino-6-(5-phosphoribitylamino)uracil:NADP+ 1'-oxidoreductase, EC 1.1.1.193
   NADP + 5-Amino-6--5-phosphoribitylaminouracil <-> H+ + NADPH + 5-Amino-6--5-phosphoribosylaminouracil  (cytosol)
   Genes: NC_019729_1_2073899_2072826

4. 2,5-diamino-6-ribitylamino-4(3H)-pyrimidinone 5'-phosphate deaminase, EC 3.5.4.26
   H2O + H+ + 2,5-diamino-6-ribitylamino-4(3H)-pyrimidinone 5'-phosphate -> NH3 + 5-Amino-6--5-phosphoribitylaminouracil  (cytosol)
   Genes: NC_019729_1_2073899_2072826

5. pyrimidine phosphatase, EC 3.1.3.104
   H2O + 5-Amino-6--5-phosphoribitylaminouracil -> Phosphate + 4--1-D-Ribitylamino-5-aminouracil  (cytosol)

Genes: NC_019729_1_6769819_6771420, NC_019729_1_2073899_2072826